Carbon fixation in photosynthetic organisms in an organism or community that the file does not name
Subsystem of bin33_IDBA_re-assembly_contigs.fa_assembly.RAST.mdl (vicru93/Community-scale-metabolic-modelling-in-AD), a genome-scale metabolic model of an organism or community that the file does not name. It holds 3 reactions and 5 genes.
The model file names no subsystems; reactions are grouped by the subsystem or pathway that their identifiers have in BiGG, VMH, KEGG or MetaCyc, so a group may be only a fragment of its pathway.

1. Sedoheptulose 1,7-bisphosphate D-glyceraldehyde-3-phosphate-lyase (rxn01334_c0), EC 4.1.2.-, 4.1.2.13
   Sedoheptulose 1,7-bisphosphate <-> Glycerone-phosphate + D-Erythrose4-phosphate  (cytosol)
   Genes: bin33_IDBA_re-assembly_contigs.fa_assembly.RAST.CDS.1748_mRNA and bin33_IDBA_re-assembly_contigs.fa_assembly.RAST.CDS.1748

2. D-Fructose 6-phosphate:D-glyceraldehyde-3-phosphate glycolaldehyde transferase (rxn00785_c0), EC 2.2.1.1
   D-fructose-6-phosphate + Glyceraldehyde3-phosphate <-> D-Xylulose5-phosphate + D-Erythrose4-phosphate  (cytosol)
   Genes: bin33_IDBA_re-assembly_contigs.fa_assembly.RAST.CDS.804_mRNA and bin33_IDBA_re-assembly_contigs.fa_assembly.RAST.CDS.804

3. Sedoheptulose 1,7-bisphosphate 1-phosphohydrolase (rxn01345_c0), EC 3.1.3.37, 3.1.3.11
   H2O + Sedoheptulose 1,7-bisphosphate -> Phosphate + Sedoheptulose7-phosphate  (cytosol)
   Genes: bin33_IDBA_re-assembly_contigs.fa_assembly.RAST.CDS.1587